iEco1288_CFT073 (cslavenc/allofbiologyateth): Glyoxylate Metabolism
Organism: an organism or community that the file does not name
4 reactions and 4 genes.

1. glyoxalate carboligase, EC 4.1.1.47
   H+ + 2 Glyoxylate => 2-Hydroxy-3-oxopropanoate + CO2  (cytosol)
   Genes: c0622

2. glycerate kinase, EC 2.7.1.31
   (R)-Glycerate + ATP => 3-Phospho-D-glycerate + H+ + ADP  (cytosol)
   Genes: c0628

3. Glycolate dehydrogenase (NAD)
   H+ + Glyoxylate + NADH => Glycolate + NAD+  (cytosol)
   Genes: (c4372) or (c1295)

4. Glycolate dehydrogenase (NADP), EC 1.1.1.26
   NADPH + H+ + Glyoxylate => Glycolate + NADP+  (cytosol)
   Genes: (c1295) or (c4372)